A KEGG organism pathway
Organism: Trachemys scripta elegans (red-eared slider) (Eukaryotes > Animals > Reptiles > Testudines) (part 9 of 14)
Projected from a reference pathway through KEGG orthologs, so not all of it need apply to this organism.

Further reactions:
- Tetrahydrofolate <=> 5,10-Methenyltetrahydrofolate. 5'-Phosphoribosylglycinamide + 5,10-Methenyltetrahydrofolate + H2O <=> 5'-Phosphoribosyl-N-formylglycinamide + Tetrahydrofolate (R04326, EC 2.1.2.2). Catalysed by phosphoribosylamine--glycine ligase / phosphoribosylglycinamide formyltransferase / phosphoribosylformylglycinamidine cyclo-ligase: 117867212, 117867315.
- Folate <=> Tetrahydrofolate. Tetrahydrofolate + 2 NADP+ <=> Folate + 2 NADPH + 2 H+ (R00940, EC 1.5.1.3). Catalysed by dihydrofolate reductase: DHFR.
- Dihydrofolate <=> Folate. Dihydrofolate + NADP+ <=> Folate + NADPH + H+ (R02236, EC 1.5.1.3). Catalysed by dihydrofolate reductase: DHFR.
- L-Methionine <=> 4-Methylthio-2-oxobutanoic acid. L-Methionine + H2O + Oxygen <=> 4-Methylthio-2-oxobutanoic acid + Ammonia + Hydrogen peroxide (R00648, EC 1.4.3.2). Catalysed by L-amino-acid oxidase: 117887160, 117887178, 117887179, 117887181, 117887215.
- Methanethiol <=> Hydrogen sulfide. Methanethiol + Oxygen + H2O <=> Hydrogen sulfide + Formaldehyde + Hydrogen peroxide (R01851, EC 1.8.3.4). Catalysed by methanethiol oxidase: SELENBP1 (117869612).
- Thiosulfate <=> Sulfite. Thiosulfate + Cyanide ion <=> Sulfite + Thiocyanate (R01931, EC 2.8.1.1). Catalysed by thiosulfate/3-mercaptopyruvate sulfurtransferase: MPST, TST.
- ADP <=> AMP. ADP + H2O <=> AMP + Orthophosphate (R00122, EC 3.6.1.5). Catalysed by apyrase: ENTPD8, 117867263, ENTPD3, ENTPD1, 117889439.
- AMP <=> Adenosine. ATP + Adenosine <=> ADP + AMP (R00185, EC 2.7.1.20). Catalysed by adenosine kinase: ADK (117879934).
- Adenosine <=> Adenine. Adenosine + Orthophosphate <=> Adenine + alpha-D-Ribose 1-phosphate (R01561, EC 2.4.2.1). Catalysed by purine-nucleoside phosphorylase: PNP; purine-nucleoside/S-methyl-5'-thioadenosine phosphorylase / adenosine deaminase: LACC1.
- AMP <=> Adenine. AMP + Diphosphate <=> Adenine + 5-Phospho-alpha-D-ribose 1-diphosphate (R00190, EC 2.4.2.7). Catalysed by adenine phosphoribosyltransferase: APRT (117886563).
- P1,P4-Bis(5'-adenosyl)tetraphosphate <=> ATP. P1,P4-Bis(5'-adenosyl)tetraphosphate + H2O <=> ATP + AMP (R00184, EC 3.6.1.17). Catalysed by bis(5'-nucleosidyl)-tetraphosphatase: NUDT2 (117886595).
- ATP <=> AMP. ATP + H2O <=> AMP + Diphosphate (R00087, EC 3.6.1.9). Catalysed by ectonucleotide pyrophosphatase/phosphodiesterase family member 1/3: ENPP1, ENPP3.
- ATP <=> 3',5'-Cyclic AMP. ATP <=> 3',5'-Cyclic AMP + Diphosphate (R00089, EC 4.6.1.1). Catalysed by adenylate cyclase 1: ADCY1; adenylate cyclase 2: 117872756; adenylate cyclase 3: ADCY3; adenylate cyclase 4: 117886223; adenylate cyclase 5: ADCY5; adenylate cyclase 6: ADCY6; adenylate cyclase 7: ADCY7; adenylate cyclase 8: ADCY8; adenylate cyclase 9: ADCY9; adenylate cyclase 10: 117876540, 117881580.
- 3',5'-Cyclic AMP <=> AMP. 3',5'-Cyclic AMP + H2O <=> AMP (R00191, EC 3.1.4.17, 3.1.4.53). Catalysed by cAMP-specific phosphodiesterase 4: PDE4C (117868950), PDE4D (117878935), PDE4B (117881329), PDE4A (117888681); cGMP-inhibited 3',5'-cyclic phosphodiesterase B: PDE3B; dual 3',5'-cyclic-AMP and -GMP phosphodiesterase 11: PDE11A; calcium/calmodulin-dependent 3',5'-cyclic nucleotide phosphodiesterase: PDE1C, PDE1A, PDE1B; cGMP-dependent 3',5'-cyclic phosphodiesterase: 117871393, 117871399; high affinity cAMP-specific 3',5'-cyclic phosphodiesterase 7: PDE7A (117873533), PDE7B (117875492); high affinity cAMP-specific and IBMX-insensitive 3',5'-cyclic phosphodiesterase 8: PDE8B (117878830), PDE8A (117883657); cAMP and cAMP-inhibited cGMP 3',5'-cyclic phosphodiesterase 10: PDE10A; cGMP-inhibited 3',5'-cyclic phosphodiesterase A: PDE3A.
- dATP <=> dADP. dATP + Pyruvate <=> dADP + Phosphoenolpyruvate (R01138, EC 2.7.1.40). Catalysed by pyruvate kinase: PKM.
- dADP <=> dAMP. ATP + dAMP <=> ADP + dADP (R01547, EC 2.7.4.3). Catalysed by adenylate kinase: AK8, AK2, 117873713, AK7, AK5, AK4, 117888715, AK1; adenylate kinase: AK6; adenylate/nucleoside-diphosphate kinase: AK9.
- dAMP <=> Deoxyadenosine. dAMP + H2O <=> Deoxyadenosine + Orthophosphate (R02088, EC 3.1.3.5, 3.1.3.89). Catalysed by 5'-nucleotidase: NT5C1A, 117872813, 117872815, 117875323, 117877314, 117879124, NT5C2, NT5M, NT5C; 5'-deoxynucleotidase: HDDC2; 5'-nucleotidase: NT5E.
- Deoxyadenosine <=> Deoxyinosine. Deoxyadenosine + H2O <=> Deoxyinosine + Ammonia (R02556, EC 3.5.4.4). Catalysed by adenosine deaminase CECR1: ADA2.
- Deoxyadenosine <=> Adenine. Deoxyadenosine + Orthophosphate <=> Adenine + 2-Deoxy-D-ribose 1-phosphate (R02557, EC 2.4.2.1). Catalysed by purine-nucleoside phosphorylase: PNP.
- dAMP <=> Deoxyadenosine. ATP + Deoxyadenosine <=> ADP + dAMP (R02089, EC 2.7.1.76). Catalysed by deoxycitidine/deoxyadenosine/deoxyguanosine kinase: DCK.
- Hydrogen sulfide <=> S-Sulfanylglutathione. Hydrogen sulfide + Glutathione + Quinone <=> S-Sulfanylglutathione + Hydroquinone (R11929, EC 1.8.5.8). Catalysed by eukaryotic sulfide quinone oxidoreductase: SQOR (117883568).
- Cob(I)yrinate a,c diamide <=> Adenosyl cobyrinate a,c diamide. Cob(I)yrinate a,c diamide + ATP <=> Adenosyl cobyrinate a,c diamide + Triphosphate (R05220, EC 2.5.1.17). Catalysed by cob(I)alamin adenosyltransferase: MMAB.
- 1-(5'-Phosphoribosyl)-5-amino-4-imidazolecarboxamide <=> 5-Amino-4-imidazolecarboxyamide. 1-(5'-Phosphoribosyl)-5-amino-4-imidazolecarboxamide + Diphosphate <=> 5-Amino-4-imidazolecarboxyamide + 5-Phospho-alpha-D-ribose 1-diphosphate (R04378, EC 2.4.2.7). Catalysed by adenine phosphoribosyltransferase: APRT.
- Hypoxanthine <=> Deoxyinosine. Deoxyinosine + Orthophosphate <=> Hypoxanthine + 2-Deoxy-D-ribose 1-phosphate (R02748, EC 2.4.2.1). Catalysed by purine-nucleoside phosphorylase: PNP.
- IMP <=> Hypoxanthine. IMP + Diphosphate <=> Hypoxanthine + 5-Phospho-alpha-D-ribose 1-diphosphate (R01132, EC 2.4.2.8). Catalysed by hypoxanthine phosphoribosyltransferase: 117886750.
- IMP <=> GMP. IMP + Ammonia + NADP+ <=> GMP + NADPH + H+ (R01134, EC 1.7.1.7). Catalysed by GMP reductase: GMPR (117873221).
- Dimethylallyl diphosphate <=> tRNA containing 6-isopentenyladenosine. Dimethylallyl diphosphate + tRNA adenine <=> Diphosphate + tRNA containing 6-isopentenyladenosine (R01122, EC 2.5.1.75). Catalysed by tRNA dimethylallyltransferase: TRIT1 (117868242).
- 3-Methyl-2-oxobutanoic acid <=> [Dihydrolipoyllysine-residue (2-methylpropanoyl)transferase] S-(2-methylpropanoyl)dihydrolipoyllysine. 3-Methyl-2-oxobutanoic acid + Enzyme N6-(lipoyl)lysine <=> [Dihydrolipoyllysine-residue (2-methylpropanoyl)transferase] S-(2-methylpropanoyl)dihydrolipoyllysine + CO2 (R01701, EC 1.2.4.4). Catalysed by 2-oxoisovalerate dehydrogenase E1 component subunit beta: BCKDHB.
- 2-Oxobutanoate <=> 2-(alpha-Hydroxypropyl)thiamine diphosphate. 2-Oxobutanoate + Thiamin diphosphate <=> 2-(alpha-Hydroxypropyl)thiamine diphosphate + CO2 (R10996, EC 1.2.4.4). Catalysed by 2-oxoisovalerate dehydrogenase E1 component subunit beta: BCKDHB.
- 2-(alpha-Hydroxypropyl)thiamine diphosphate <=> Enzyme N6-(S-propyldihydrolipoyl)lysine. 2-(alpha-Hydroxypropyl)thiamine diphosphate + Enzyme N6-(lipoyl)lysine <=> Enzyme N6-(S-propyldihydrolipoyl)lysine + Thiamin diphosphate (R10997, EC 1.2.4.4). Catalysed by 2-oxoisovalerate dehydrogenase E1 component subunit beta: BCKDHB.
- (S)-3-Methyl-2-oxopentanoic acid <=> [Dihydrolipoyllysine-residue (2-methylpropanoyl)transferase] S-(2-methylbutanoyl)dihydrolipoyllysine. (S)-3-Methyl-2-oxopentanoic acid + Enzyme N6-(lipoyl)lysine <=> [Dihydrolipoyllysine-residue (2-methylpropanoyl)transferase] S-(2-methylbutanoyl)dihydrolipoyllysine + CO2 (R04225, EC 1.2.4.4). Catalysed by 2-oxoisovalerate dehydrogenase E1 component subunit beta: BCKDHB.
- (S)-2-Methylbutanoyl-CoA <=> [Dihydrolipoyllysine-residue (2-methylpropanoyl)transferase] S-(2-methylbutanoyl)dihydrolipoyllysine. (S)-2-Methylbutanoyl-CoA + Enzyme N6-(dihydrolipoyl)lysine <=> CoA + [Dihydrolipoyllysine-residue (2-methylpropanoyl)transferase] S-(2-methylbutanoyl)dihydrolipoyllysine (R03174, EC 2.3.1.168). Catalysed by 2-oxoisovalerate dehydrogenase E2 component (dihydrolipoyl transacylase): DBT.
- D-Fructose <=> D-Fructose 6-phosphate. ATP + D-Fructose <=> ADP + D-Fructose 6-phosphate (R00760, EC 2.7.1.1). Catalysed by hexokinase: HK2, HKDC1, HK1.
- D-Fructose <=> D-Fructose 1-phosphate. ATP + D-Fructose <=> ADP + D-Fructose 1-phosphate (R00866, EC 2.7.1.3). Catalysed by ketohexokinase: 117870257, 117870260.
- D-Fructose 1-phosphate <=> Glycerone phosphate. D-Fructose 1-phosphate <=> Glycerone phosphate + D-Glyceraldehyde (R02568, EC 4.1.2.13). Catalysed by fructose-bisphosphate aldolase, class I: ALDOB.
- alpha-D-Glucose <=> beta-D-Glucose (R01602, EC 5.1.3.3). Catalysed by aldose 1-epimerase: GALM.
- beta-D-Glucose <=> beta-D-Glucose 6-phosphate. ATP + beta-D-Glucose <=> ADP + beta-D-Glucose 6-phosphate (R01600, EC 2.7.1.1, 2.7.1.2). Catalysed by hexokinase: HK2, HKDC1, HK1; glucokinase: GCK.
- beta-D-Glucose <=> beta-D-Glucose 6-phosphate. beta-D-Glucose + ADP <=> beta-D-Glucose 6-phosphate + AMP (R09086, EC 2.7.1.147). Catalysed by ADP-dependent glucokinase: ADPGK.
- alpha-D-Glucose <=> Dextrin. Dextrin + H2O <=> D-Glucose + Dextrin (R01791, EC 3.2.1.3). Catalysed by maltase-glucoamylase: SI (117882729).
- alpha-D-Glucose 6-phosphate <=> alpha-D-Glucose. alpha-D-Glucose 6-phosphate + H2O <=> alpha-D-Glucose + Orthophosphate (R01788, EC 3.1.3.9). Catalysed by glucose-6-phosphatase: 117869133, 117869134, 117869211, G6PC3 (117869249), G6PC2 (117885034).
- (Man)1 (Ser/Thr)1 <=> (GlcNAc)1 (Man)1 (Ser/Thr)1. UDP-N-acetyl-D-glucosamine + G13027 <=> UDP + G13026 (R07619, EC 2.4.1.-). Catalysed by beta-1,2-N-acetylglucosaminyltransferase: POMGNT1 (117881744).
- (GlcNAc)1 (Man)1 (Ser/Thr)1 <=> (GlcNAc)2 (Man)1 (Ser/Thr)1. UDP-N-acetyl-D-glucosamine + G13026 <=> UDP + G13028 (R07621, EC 2.4.1.-). Catalysed by mannosyl alpha-1,6-glycoprotein beta-1,6-N-acetyl-glucosaminyltransferase, isozyme B: MGAT5B.
- CTP <=> CMP. CTP + H2O <=> CMP + Diphosphate (R00515, EC 3.6.1.9, 3.6.1.-). Catalysed by ectonucleotide pyrophosphatase/phosphodiesterase family member 1/3: ENPP1, ENPP3; putative bifunctional nucleoside triphosphate pyrophosphatase / methyltransferase: ASMTL (117870450).
- CMP <=> Cytidine. CMP + H2O <=> Cytidine + Orthophosphate (R00511, EC 3.1.3.5, 3.1.3.91). Catalysed by 5'-nucleotidase: NT5C1A, 117872813, 117872815, 117875323, 117877314, 117879124, NT5C2, NT5M, NT5C; 5'-nucleotidase: NT5E; 7-methylguanosine nucleotidase: NT5C3B (117869218), NT5C3A (117872556).
- Cytidine <=> Uridine. Cytidine + H2O <=> Uridine + Ammonia (R01878, EC 3.5.4.5). Catalysed by cytidine deaminase: CDA (117867820); cytidine deaminase: CDADC1 (117870974).
- Malonate <=> Malonyl-CoA. ATP + Malonate + CoA <=> AMP + Diphosphate + Malonyl-CoA (R12300, EC 6.2.1.76, 6.2.1.-). Catalysed by malonyl-CoA/methylmalonyl-CoA synthetase: ACSF3.
- Uracil <=> Pseudouridine 5'-phosphate. Uracil + D-Ribose 5-phosphate <=> Pseudouridine 5'-phosphate + H2O (R01055, EC 4.2.1.70). Catalysed by pseudouridylate synthase / pseudouridine kinase: 117881731.
- CMP <=> Cytidine. ATP + Cytidine <=> ADP + CMP (R00513, EC 2.7.1.48). Catalysed by uridine kinase: UCK2 (117881235), UCKL1 (117885761), UCK1 (117889372).
- CMP <=> Cytidine. UTP + Cytidine <=> UDP + CMP (R00516). Catalysed by uridine kinase: UCK2, UCKL1, UCK1.
- CMP <=> Cytidine. GTP + Cytidine <=> GDP + CMP (R00517, EC 2.7.1.48). Catalysed by uridine kinase: UCK2, UCKL1, UCK1.
- CMP <=> Cytidine. dATP + Cytidine <=> dADP + CMP (R01548). Catalysed by uridine kinase: UCK2, UCKL1, UCK1.
- CMP <=> Cytidine. dGTP + Cytidine <=> dGDP + CMP (R02091). Catalysed by uridine kinase: UCK2, UCKL1, UCK1.
- CMP <=> Cytidine. dCTP + Cytidine <=> dCDP + CMP (R02371). Catalysed by uridine kinase: UCK2, UCKL1, UCK1.
- CMP <=> Cytidine. dUTP + Cytidine <=> dUDP + CMP (R02372). Catalysed by uridine kinase: UCK2, UCKL1, UCK1.
- CTP <=> CDP. CTP + H2O <=> CDP + Orthophosphate (R00569, EC 3.6.1.5). Catalysed by apyrase: ENTPD8, 117867263, ENTPD3, ENTPD1, 117889439.
- CDP <=> CMP. ATP + CMP <=> ADP + CDP (R00512, EC 2.7.4.14). Catalysed by UMP-CMP kinase: CMPK1; UMP-CMP kinase 2, mitochondrial: CMPK2.
- CDP <=> CMP. CDP + H2O <=> CMP + Orthophosphate (R00514, EC 3.6.1.5). Catalysed by apyrase: ENTPD8, 117867263, ENTPD3, ENTPD1, 117889439.
- UTP <=> UDP. UTP + H2O <=> UDP + Orthophosphate (R00159, EC 3.6.1.5). Catalysed by apyrase: ENTPD8, 117867263, ENTPD3, ENTPD1, 117889439.
- dUDP <=> dUMP. ATP + dUMP <=> ADP + dUDP (R02098, EC 2.7.4.9). Catalysed by dTMP kinase: DTYMK.
- dUMP <=> dCMP. dCMP + H2O <=> dUMP + Ammonia (R01663, EC 3.5.4.12). Catalysed by dCMP deaminase: DCTD (117878262).
- L-Lysine + Biotin <=> Biocytin. Biocytin + H2O <=> Biotin + L-Lysine (R01077, EC 3.5.1.12). Catalysed by biotinidase: BTD (117872360).
- D-Proline <=> 1-Pyrroline-2-carboxylate. D-Proline + Oxygen <=> 1-Pyrroline-2-carboxylate + Hydrogen peroxide (R02894, EC 1.4.3.3). Catalysed by D-amino-acid oxidase: DAO.
- Cadaverine <=> 5-Aminopentanal. Cadaverine + H2O + Oxygen <=> 5-Aminopentanal + Ammonia + Hydrogen peroxide (R06740, EC 1.4.3.21). Catalysed by primary-amine oxidase: 117869342, 117869343, 117869448.
- (S)-2,3,4,5-Tetrahydropyridine-2-carboxylate <=> L-Pipecolate. L-Pipecolate + Oxygen <=> (S)-2,3,4,5-Tetrahydropyridine-2-carboxylate + Hydrogen peroxide (R02204, EC 1.5.3.7). Catalysed by sarcosine oxidase / L-pipecolate oxidase: PIPOX.
- L-Serine <=> D-Serine (R00589, EC 5.1.1.18). Catalysed by serine racemase: SRR (117867724).
- L-Serine <=> Dehydroalanine. L-Serine <=> Dehydroalanine + H2O (R00590, EC 4.3.1.17). Catalysed by L-serine/L-threonine ammonia-lyase: SDSL, 117888329.
- L-Serine <=> L-Cysteine. L-Serine + Hydrogen sulfide <=> L-Cysteine + H2O (R00891, EC 4.2.1.22). Catalysed by cystathionine beta-synthase: 117868032, 117868046.
- L-Serine <=> 5,10-Methylenetetrahydromethanopterin. L-Serine + 5,6,7,8-Tetrahydromethanopterin <=> 5,10-Methylenetetrahydromethanopterin + Glycine + H2O (R09099, EC 2.1.2.1). Catalysed by glycine hydroxymethyltransferase: SHMT1.
- Chitin <=> N-Acetyl-D-glucosamine. Chitin + H2O <=> N-Acetyl-D-glucosamine + Chitin (R01206, EC 3.2.1.14). Catalysed by chitinase: 117875824, 117875825, 117875826, 117875828, 117875829, 117875830, 117876470.
- Chitin <=> Chitobiose. Chitin + H2O <=> Chitobiose + Chitin (R02334, EC 3.2.1.14). Catalysed by chitinase: 117875824, 117875825, 117875826, 117875828, 117875829, 117875830, 117876470.
- Chitobiose <=> N-Acetyl-D-glucosamine. Chitobiose + H2O <=> 2 N-Acetyl-D-glucosamine (R00022, EC 3.2.1.52). Catalysed by hexosaminidase: HEXB, HEXA.
- Uroporphyrinogen I <=> Coproporphyrinogen I. Uroporphyrinogen I <=> Coproporphyrinogen I + 4 CO2 (R04972, EC 4.1.1.37). Catalysed by uroporphyrinogen decarboxylase: UROD.
- Heme <=> Biliverdin. Heme + 3 [Reduced NADPH---hemoprotein reductase] + 3 Oxygen <=> Biliverdin + CO + Fe2+ + 3 [Oxidized NADPH---hemoprotein reductase] + 3 H2O (R00311, EC 1.14.14.18). Catalysed by heme oxygenase 1: HMOX1 (117881059); heme oxygenase 2: HMOX2 (117883718).
- Heme <=> Cytochrome c. Cytochrome c <=> Apocytochrome c + Heme (R02480, EC 4.4.1.17). Catalysed by cytochrome c heme-lyase: 117881700.
- Heme <=> Heme O. Heme + H2O + trans,trans-Farnesyl diphosphate <=> Heme O + Diphosphate (R07411, EC 2.5.1.141). Catalysed by heme o synthase: 117887392.
- L-Proline <=> Hydroxyproline. L-Proline + 2-Oxoglutarate + Oxygen <=> Hydroxyproline + Succinate + CO2 (R01252, EC 1.14.11.2). Catalysed by prolyl 4-hydroxylase: P4HA3 (117871329), P4HA1 (117881080), P4HA2 (117881525).
- Hydroxyproline <=> L-1-Pyrroline-3-hydroxy-5-carboxylate. Hydroxyproline + NAD+ <=> L-1-Pyrroline-3-hydroxy-5-carboxylate + NADH + H+ (R03291, EC 1.5.1.2). Catalysed by pyrroline-5-carboxylate reductase: PYCR3.
- Hydroxyproline <=> L-1-Pyrroline-3-hydroxy-5-carboxylate. Hydroxyproline + NADP+ <=> L-1-Pyrroline-3-hydroxy-5-carboxylate + NADPH + H+ (R03293, EC 1.5.1.2). Catalysed by pyrroline-5-carboxylate reductase: PYCR3.
- alpha-D-Ribose 1-phosphate <=> D-Ribose 5-phosphate (R01057, EC 5.4.2.2, 5.4.2.7). Catalysed by phosphoglucomutase: PGM1; phosphoglucomutase / phosphopentomutase: PGM2.
- UMP <=> UTP. UTP + H2O <=> UMP + Diphosphate (R00662, EC 3.6.1.9, 3.6.1.-). Catalysed by ectonucleotide pyrophosphatase/phosphodiesterase family member 1/3: ENPP1, ENPP3; putative bifunctional nucleoside triphosphate pyrophosphatase / methyltransferase: ASMTL.
- UMP <=> Uridine. UMP + H2O <=> Uridine + Orthophosphate (R00963, EC 3.1.3.5). Catalysed by 5'-nucleotidase: NT5C1A, 117872813, 117872815, 117875323, 117877314, 117879124, NT5C2, NT5M, NT5C; 5'-nucleotidase: NT5E.
- UMP <=> Uridine. UTP + Uridine <=> UDP + UMP (R00967). Catalysed by uridine kinase: UCK2, UCKL1, UCK1.
- UMP <=> Uridine. GTP + Uridine <=> GDP + UMP (R00968, EC 2.7.1.48). Catalysed by uridine kinase: UCK2, UCKL1, UCK1.
- UMP <=> Uridine. ITP + Uridine <=> IDP + UMP (R00970). Catalysed by uridine kinase: UCK2, UCKL1, UCK1.
- UMP <=> Uridine. dGTP + Uridine <=> dGDP + UMP (R01880). Catalysed by uridine kinase: UCK2, UCKL1, UCK1.
- UMP <=> Uridine. dTTP + Uridine <=> dTDP + UMP (R02097). Catalysed by uridine kinase: UCK2, UCKL1, UCK1.
- UMP <=> Uridine. dCTP + Uridine <=> dCDP + UMP (R02327). Catalysed by uridine kinase: UCK2, UCKL1, UCK1.
- UMP <=> Uridine. dUTP + Uridine <=> dUDP + UMP (R02332). Catalysed by uridine kinase: UCK2, UCKL1, UCK1.
- Riboflavin <=> FMN. FMN + H2O <=> Riboflavin + Orthophosphate (R00548, EC 3.1.3.2). Catalysed by low molecular weight phosphotyrosine protein phosphatase: ACP1; lysosomal acid phosphatase: ACP2 (117876925).
- FAD <=> FMN. FAD + H2O <=> AMP + FMN (R00160, EC 3.6.1.9). Catalysed by ectonucleotide pyrophosphatase/phosphodiesterase family member 1/3: ENPP1, ENPP3.
- Thiamin diphosphate <=> Thiamin monophosphate. Thiamin diphosphate + H2O <=> Thiamin monophosphate + Orthophosphate (R00615, EC 3.6.1.15). Catalysed by nucleoside-triphosphatase: NTPCR.
- Thiamin diphosphate <=> Thiamin triphosphate. Thiamin diphosphate + ADP <=> Thiamin triphosphate + AMP (R11319, EC 2.7.4.3). Catalysed by adenylate kinase: AK8, AK2, 117873713, AK7, AK5, AK4, 117888715, AK1.
- 1-Phosphatidyl-D-myo-inositol <=> Inositol 1-phosphate. 1-Phosphatidyl-D-myo-inositol + H2O <=> Inositol 1-phosphate + 1,2-Diacyl-sn-glycerol (R03332, EC 3.1.4.11). Catalysed by phosphatidylinositol phospholipase C, gamma-1: 117873861, PLCG1; phosphatidylinositol phospholipase C, delta: PLCD3, PLCD1, PLCD4; phosphatidylinositol phospholipase C, beta: PLCB1, PLCB4, PLCB2, PLCB3; phosphatidylinositol phospholipase C, gamma-2: PLCG2; phosphatidylinositol phospholipase C, epsilon: PLCE1; phosphatidylinositol phospholipase C, zeta: PLCZ1; phosphatidylinositol phospholipase C, eta: PLCH2, PLCH1.
- Inositol 1-phosphate <=> myo-Inositol. Inositol 1-phosphate + H2O <=> myo-Inositol + Orthophosphate (R01185, EC 3.1.3.25). Catalysed by myo-inositol-1(or 4)-monophosphatase: IMPA2, IMPA1.
- 1-Phosphatidyl-D-myo-inositol <=> 1-Phosphatidyl-1D-myo-inositol 3-phosphate. ATP + 1-Phosphatidyl-D-myo-inositol <=> ADP + 1-Phosphatidyl-1D-myo-inositol 3-phosphate (R03362, EC 2.7.1.137, 2.7.1.154). Catalysed by phosphatidylinositol 3-kinase: PIK3C3 (117878889); phosphatidylinositol-4-phosphate 3-kinase: PIK3C2B (117875800), PIK3C2A (117877244), PIK3C2G (117883063).
- 1-Phosphatidyl-D-myo-inositol <=> 1-Phosphatidyl-1D-myo-inositol 3-phosphate. 1-Phosphatidyl-1D-myo-inositol 3-phosphate + H2O <=> 1-Phosphatidyl-D-myo-inositol + Orthophosphate (R03363, EC 3.1.3.64, 3.1.3.67). Catalysed by myotubularin: MTM1 (117882746); phosphatidylinositol-3,4,5-trisphosphate 3-phosphatase and dual-specificity protein phosphatase PTEN: PTEN (117880573).
- 1-Phosphatidyl-D-myo-inositol <=> 1-Phosphatidyl-1D-myo-inositol 4-phosphate. 1-Phosphatidyl-1D-myo-inositol 4-phosphate + H2O <=> 1-Phosphatidyl-D-myo-inositol + Orthophosphate (R11680, EC 3.1.3.-). Catalysed by phosphatidylinositol 4-phosphatase: SACM1L (117872480); phosphatidylinositol 4-phosphatase: INPP5F (117880124).
- 1-Phosphatidyl-1D-myo-inositol 4-phosphate <=> 1-Phosphatidyl-D-myo-inositol 4,5-bisphosphate. 1-Phosphatidyl-D-myo-inositol 4,5-bisphosphate + H2O <=> 1-Phosphatidyl-1D-myo-inositol 4-phosphate + Orthophosphate (R04404, EC 3.1.3.36). Catalysed by inositol polyphosphate 5-phosphatase INPP5B/F: INPP5B (117868193), OCRL (117882565); inositol polyphosphate 5-phosphatase INPP5E: INPP5E (117889330); synaptojanin: SYNJ2 (117874809), SYNJ1 (117889494).
- 1-Phosphatidyl-1D-myo-inositol 4-phosphate <=> 1-Phosphatidyl-1D-myo-inositol 3,4-bisphosphate. ATP + 1-Phosphatidyl-1D-myo-inositol 4-phosphate <=> ADP + 1-Phosphatidyl-1D-myo-inositol 3,4-bisphosphate (R05795, EC 2.7.1.154). Catalysed by phosphatidylinositol-4-phosphate 3-kinase: PIK3C2B, PIK3C2A, PIK3C2G.
- 1-Phosphatidyl-1D-myo-inositol 3,4-bisphosphate <=> 1-Phosphatidyl-1D-myo-inositol 3-phosphate. 1-Phosphatidyl-1D-myo-inositol 3,4-bisphosphate + H2O <=> 1-Phosphatidyl-1D-myo-inositol 3-phosphate + Orthophosphate (R07299, EC 3.1.3.66). Catalysed by inositol polyphosphate-4-phosphatase: INPP4A, INPP4B.
- (GlcN)1 (Ino-P)1 <=> 6-(alpha-D-glucosaminyl)-1D-myo-inositol. G00144 + H2O <=> 6-(alpha-D-glucosaminyl)-1D-myo-inositol + Phosphatidate (R06623, EC 3.1.4.50). Catalysed by glycosylphosphatidylinositol phospholipase D: GPLD1 (117873259).
- (GlcN)1 (Ino(acyl)-P)1 (Man)3 (EtN)1 (P)1 <=> (GlcN)1 (Ino(acyl)-P)1 (Man)4 (EtN)1 (P)1. Dolichyl phosphate D-mannose + G00149 <=> Dolichyl phosphate + G00140 (R07129, EC 2.4.1.-). Catalysed by GPI mannosyltransferase 4: PIGZ (117883219).
- (GlcN)1 (Ino(acyl)-P)1 (Man)4 (EtN)1 (P)1 <=> (GlcN)1 (Ino(acyl)-P)1 (Man)4 (EtN)2 (P)2. Phosphatidylethanolamine + G00140 <=> 1,2-Diacyl-sn-glycerol + G00141 (R05923, EC 2.7.-.-). Catalysed by GPI ethanolamine phosphate transferase 2/3 subunit F: PIGF; GPI ethanolamine phosphate transferase 3 subunit O: PIGO.
- (GlcN)1 (Ino(acyl)-P)1 (Man)4 (EtN)2 (P)2 <=> (GlcN)1 (Ino(acyl)-P)1 (Man)4 (EtN)3 (P)3. Phosphatidylethanolamine + G00141 <=> 1,2-Diacyl-sn-glycerol + G00151 (R05924, EC 2.7.-.-). Catalysed by GPI ethanolamine phosphate transferase 2/3 subunit F: PIGF; ethanolamine phosphate transferase 2 subunit G: PIGG.
- Menaquinone <=> Menaquinol. Menaquinone + H+ + NADH <=> Menaquinol + NAD+ (R02964, EC 1.6.5.2). Catalysed by NAD(P)H dehydrogenase (quinone): NQO1 (117886852).
- 2-Polyprenyl-6-methoxyphenol <=> 2-Polyprenyl-6-methoxy-1,4-benzoquinone. 2-Polyprenyl-6-methoxyphenol + Oxygen <=> 2-Polyprenyl-6-methoxy-1,4-benzoquinone + H2O (R08773, EC 1.14.13.-). Catalysed by 4-hydroxy-3-polyprenylbenzoate 5-hydroxylase / 2-methoxy-6-polyprenylphenol 4-hydroxylase: COQ6.
- 2-Polyprenyl-6-methoxy-1,4-benzoquinone <=> 2-Polyprenyl-3-methyl-6-methoxy-1,4-benzoquinone. 2-Polyprenyl-6-methoxy-1,4-benzoquinone + S-Adenosyl-L-methionine <=> 2-Polyprenyl-3-methyl-6-methoxy-1,4-benzoquinone + S-Adenosyl-L-homocysteine (R08774). Catalysed by 2-methoxy-6-polyprenyl-1,4-benzoquinol methylase: COQ5.
- 2-Polyprenyl-3-methyl-6-methoxy-1,4-benzoquinone <=> 2-Polyprenyl-3-methyl-5-hydroxy-6-methoxy-1,4-benzoquinone. 2-Polyprenyl-3-methyl-6-methoxy-1,4-benzoquinone + Reduced acceptor + Oxygen <=> 2-Polyprenyl-3-methyl-5-hydroxy-6-methoxy-1,4-benzoquinone + Acceptor + H2O (R08775, EC 1.14.13.-). Catalysed by 3-demethoxyubiquinol 3-hydroxylase: COQ7.
- UDP-glucose <=> D-Glucose 1-phosphate. UDP-glucose + H2O <=> UMP + D-Glucose 1-phosphate (R00287, EC 3.6.1.9). Catalysed by ectonucleotide pyrophosphatase/phosphodiesterase family member 1/3: ENPP1, ENPP3.
- Sucrose <=> D-Glucose + D-Fructose. Sucrose + H2O <=> D-Fructose + D-Glucose (R00801, EC 3.2.1.20). Catalysed by alpha-glucosidase: 117875522; maltase-glucoamylase: SI; lysosomal alpha-glucosidase: 117883591, GAA (117887707); neutral alpha-glucosidase C: GANC (117876795).
- D-Glucose 1-phosphate <=> alpha-D-Glucose 1,6-bisphosphate. 3-Phospho-D-glyceroyl phosphate + D-Glucose 1-phosphate <=> 3-Phospho-D-glycerate + alpha-D-Glucose 1,6-bisphosphate (R01660, EC 2.7.1.106). Catalysed by glucose-1,6-bisphosphate synthase: PGM2L1 (117871386).
- alpha,alpha-Trehalose <=> D-Glucose. alpha,alpha-Trehalose + H2O <=> 2 D-Glucose (R00010, EC 3.2.1.28). Catalysed by alpha,alpha-trehalase: TREH (117868672).
- Cellobiose <=> D-Glucose. Cellobiose + H2O <=> 2 D-Glucose (R00306, EC 3.2.1.21). Catalysed by beta-glucosidase: 117868218; beta-glucosidase: 117877571.
- Cellodextrin <=> Cellobiose. Cellodextrin + (n-2) H2O <=> (n-2) D-Glucose + Cellobiose (R02887, EC 3.2.1.21). Catalysed by beta-glucosidase: 117868218; beta-glucosidase: 117877571.
- beta-D-Glucoside <=> D-Glucose. beta-D-Glucoside + H2O <=> D-Glucose + ROH (R03527, EC 3.2.1.21). Catalysed by beta-glucosidase: 117868218; beta-glucosidase: 117877571.
- UDP-glucuronate <=> D-Glucuronate. UDP-glucuronate + H2O <=> UDP + D-Glucuronate (R08615, EC 2.4.1.17). Catalysed by glucuronosyltransferase: 117878009, 117884789.
- D-Glucuronolactone <=> D-Glucarate. D-Glucuronolactone + NAD+ + 2 H2O <=> D-Glucarate + NADH + H+ (R02957, EC 1.2.1.3). Catalysed by aldehyde dehydrogenase (NAD+): ALDH3A2, ALDH2, ALDH16A1; aldehyde dehydrogenase family 9 member A1: ALDH9A1; aldehyde dehydrogenase family 7 member A1: ALDH7A1.
- L-Arabitol <=> L-Arabinose. L-Arabitol + NAD+ <=> L-Arabinose + NADH + H+ (R01758, EC 1.1.1.21). Catalysed by aldehyde reductase: 117882871, 117882887, 117882897.
- L-Arabitol <=> L-Arabinose. L-Arabitol + NADP+ <=> L-Arabinose + NADPH + H+ (R01759, EC 1.1.1.21). Catalysed by aldehyde reductase: 117882871, 117882887, 117882897.
- (GlcNAc)3 (Man)3 (Asn)1 <=> (GlcNAc)3 (LFuc)1 (Man)3 (Asn)1. GDP-L-fucose + G00014 <=> GDP + G10770 (R09319, EC 2.4.1.68). Catalysed by glycoprotein 6-alpha-L-fucosyltransferase: FUT8.
- (Gal)1 (GlcNAc)3 (LFuc)1 (Man)3 (Asn)1 <=> (Gal)1 (GlcNAc)2 (LFuc)1 (Man)3 (Asn)1. G13057 + H2O <=> N-Acetyl-D-glucosamine + G13058 (R09323, EC 3.2.1.52). Catalysed by hexosaminidase: 117884042, HEXD (117887121).
- Indole-3-acetaldehyde <=> Indole-3-acetate. Indole-3-acetaldehyde + NAD+ + H2O <=> Indole-3-acetate + NADH + H+ (R02678, EC 1.2.1.3). Catalysed by aldehyde dehydrogenase (NAD+): ALDH3A2, ALDH2, ALDH16A1; aldehyde dehydrogenase family 9 member A1: ALDH9A1; aldehyde dehydrogenase family 7 member A1: ALDH7A1.
- L-Tryptophan <=> Indolepyruvate. L-Tryptophan + H2O + Oxygen <=> Indolepyruvate + Ammonia + Hydrogen peroxide (R00677, EC 1.4.3.2). Catalysed by L-amino-acid oxidase: 117887160, 117887178, 117887179, 117887181, 117887215.
- 3,4-Dihydroxyphenylacetaldehyde <=> 3,4-Dihydroxyphenylacetate. 3,4-Dihydroxyphenylacetaldehyde + NAD+ + H2O <=> 3,4-Dihydroxyphenylacetate + NADH + H+ (R03300, EC 1.2.1.5). Catalysed by aldehyde dehydrogenase (NAD(P)+): 117871763.
- 3,4-Dihydroxyphenylacetaldehyde <=> 3,4-Dihydroxyphenylacetate. 3,4-Dihydroxyphenylacetaldehyde + NADP+ + H2O <=> 3,4-Dihydroxyphenylacetate + NADPH + H+ (R03302, EC 1.2.1.5). Catalysed by aldehyde dehydrogenase (NAD(P)+): 117871763.
- L-Formylkynurenine <=> Formylanthranilate. L-Formylkynurenine + H2O <=> Formylanthranilate + L-Alanine (R03936, EC 3.7.1.3). Catalysed by kynureninase: KYNU.
- Formylanthranilate <=> Anthranilate. Formylanthranilate + H2O <=> Formate + Anthranilate (R00988, EC 3.5.1.9). Catalysed by arylformamidase: AFMID.
- Anthranilate <=> L-Kynurenine. L-Kynurenine + H2O <=> Anthranilate + L-Alanine (R00987, EC 3.7.1.3). Catalysed by kynureninase: KYNU.
- L-Kynurenine <=> 4-(2-Aminophenyl)-2,4-dioxobutanoate. L-Kynurenine + 2-Oxoglutarate <=> 4-(2-Aminophenyl)-2,4-dioxobutanoate + L-Glutamate (R01956, EC 2.6.1.7). Catalysed by kynurenine---oxoglutarate transaminase / cysteine-S-conjugate beta-lyase / glutamine---phenylpyruvate transaminase: KYAT3, KYAT1; kynurenine/2-aminoadipate aminotransferase: 117877794, 117878062.
- 3-Hydroxyanthranilate <=> Cinnavalininate. 2 3-Hydroxyanthranilate + 4 Oxygen <=> Cinnavalininate + 2 Superoxide + 2 Hydrogen peroxide + 2 H+ (R02670, EC 1.11.1.6). Catalysed by catalase: CAT.

The pathway described above: Metabolic pathways - Trachemys scripta elegans (red-eared slider)
KEGG pathway tst01100
